Folate biosynthesis in Gardnerella vaginalis
Subsystem of 2702.331 (emmamglass/Gardnerella_Pangenome), a genome-scale metabolic model of Gardnerella vaginalis. It holds 10 reactions and 5 genes.
The model file names no subsystems; reactions are grouped by the subsystem or pathway that their identifiers have in BiGG, VMH, KEGG or MetaCyc, so a group may be only a fragment of its pathway.
Gene identifiers with a prefix, such as rha:RHA1_ro06665, appear to be sequence matches in KEGG and can belong to other species.

1. Aminodeoxychorismate Synthase (rxn20499_c), EC 2.6.1.85
   L-Glutamine + Chorismate <=> ADC + L-Glutamate  (cytosol)
   Genes: rha:RHA1_ro06665 or hco:LOKO_02855

2. Folylpolyglutamate synthase (rxn30129_c), EC 6.3.2.17
   ATP + L-Glutamate + Tetrahydrofolate <=> THF-L-glutamate + ADP + Phosphate + H+  (cytosol)
   Genes: gvg:HMPREF0421_21186

3. Tetrahydrofolyl-[Glu](n):L-glutamate gamma-ligase (ADP-forming) (rxn15454_c), EC 6.3.2.17
   ATP + L-Glutamate <=> ADP + Phosphate + THF-L-glutamate  (cytosol)
   Genes: gvg:HMPREF0421_21186

4. 7,8-dihydrofolate synthetase (rxn19488_c), EC 6.3.2.12, 6.3.2.17
   Dihydropteroate + ATP + L-Glutamate => Dihydrofolate + ADP + Phosphate + H+  (cytosol)
   Genes: gvg:HMPREF0421_21186

5. Gtp 8,9-Hydrolase (rxn00302_c), EC 3.5.4.16
   H2O + GTP => Formamidopyrimidine nucleoside triphosphate + H+  (cytosol)
   Genes: ful:C4N20_06915

6. Formamidopyrimidine Nucleoside Triphosphate Amidohydrolase (rxn03419_c), EC 3.5.4.16
   H2O + Formamidopyrimidine nucleoside triphosphate <=> 2,5-Diaminopyrimidine nucleoside triphosphate + Formate + H+  (cytosol)
   Genes: ful:C4N20_06915

7. 2,5-Diaminopyrimidine Nucleoside Triphosphate Mutase (rxn03421_c), EC 3.5.4.16
   2,5-Diaminopyrimidine nucleoside triphosphate <=> 2,5-Diamino-6-(5'-triphosphoryl-3',4'-trihydroxy-2'-oxopentyl)- amino-4-oxopyrimidine  (cytosol)
   Genes: ful:C4N20_06915

8. 2-Amino-4-Hydroxy-6-(Erythro-1,2,3-Trihydroxypropyl) Dihydropteridine Triphosphate Hydrolase (rxn03174_c), EC 3.5.4.16
   2,5-Diamino-6-(5'-triphosphoryl-3',4'-trihydroxy-2'-oxopentyl)- amino-4-oxopyrimidine => 7,8-Dihydroneopterin 3'-triphosphate + H2O  (cytosol)
   Genes: ful:C4N20_06915

9. Dihydroneopterin Aldolase (rxn30368_c), EC 4.1.2.25
   Dihydroneopterin <=> Glycolaldehyde + 6-hydroxymethyl dihydropterin  (cytosol)
   Genes: gvh:HMPREF9231_1112

10. 2-amino-4-hydroxy-6-hydroxymethyldihydropteridine diphosphokinase (rxn30396_c), EC 2.7.6.3
   6-hydroxymethyl dihydropterin + ATP <=> 2-Amino-4-hydroxy-6-hydroxymethyl-7-8-dihydropteridinediphosphate + AMP + 2 H+  (cytosol)
   Genes: gvh:HMPREF9231_1112